Reactions with no subsystem in an organism or community that the file does not name (part 6 of 9)
Subsystem of trainingModel (opencobra/cobratoolbox), a genome-scale metabolic model of an organism or community that the file does not name. It holds 3907 reactions.

- NAD + ADP + Phosphate + Glyceraldehyde3-phosphate <-> ATP + NADH + 3-Phosphoglycerate. TECRDB_3346, no gene assigned.
- NAD + ADP + Phosphate + Glyceraldehyde3-phosphate <-> ATP + NADH + 3-Phosphoglycerate. TECRDB_3347, no gene assigned.
- NAD + ADP + Phosphate + Glyceraldehyde3-phosphate <-> ATP + NADH + 3-Phosphoglycerate. TECRDB_3504, no gene assigned.
- NAD + ADP + Phosphate + Glyceraldehyde3-phosphate <-> ATP + NADH + 3-Phosphoglycerate. TECRDB_3505, no gene assigned.
- NAD + ADP + Phosphate + Glyceraldehyde3-phosphate <-> ATP + NADH + 3-Phosphoglycerate. TECRDB_3506, no gene assigned.
- NAD + ADP + Phosphate + Glyceraldehyde3-phosphate <-> ATP + NADH + 3-Phosphoglycerate. TECRDB_3507, no gene assigned.
- NAD + ADP + Phosphate + Glyceraldehyde3-phosphate <-> ATP + NADH + 3-Phosphoglycerate. TECRDB_3508, no gene assigned.
- NAD + ADP + Phosphate + Glyceraldehyde3-phosphate <-> ATP + NADH + 3-Phosphoglycerate. TECRDB_3509, no gene assigned.
- NAD + ADP + Phosphate + Glyceraldehyde3-phosphate <-> ATP + NADH + 3-Phosphoglycerate. TECRDB_3510, no gene assigned.
- NAD + ADP + Phosphate + Glyceraldehyde3-phosphate <-> ATP + NADH + 3-Phosphoglycerate. TECRDB_3511, no gene assigned.
- NAD + ADP + Phosphate + Glyceraldehyde3-phosphate <-> ATP + NADH + 3-Phosphoglycerate. TECRDB_3512, no gene assigned.
- NAD + ADP + Phosphate + Glyceraldehyde3-phosphate <-> ATP + NADH + 3-Phosphoglycerate. TECRDB_3513, no gene assigned.
- NAD + ADP + Phosphate + Glyceraldehyde3-phosphate <-> ATP + NADH + 3-Phosphoglycerate. TECRDB_3514, no gene assigned.
- 2-Phospho-D-glycerate <-> 3-Phosphoglycerate. TECRDB_3724, no gene assigned.
- 2-Phospho-D-glycerate <-> 3-Phosphoglycerate. TECRDB_3809, no gene assigned.
- 2-Phospho-D-glycerate <-> 3-Phosphoglycerate. TECRDB_4080, no gene assigned.
- 2-Phospho-D-glycerate <-> 3-Phosphoglycerate. TECRDB_4081, no gene assigned.
- 2-Phospho-D-glycerate <-> 3-Phosphoglycerate. TECRDB_4082, no gene assigned.
- 2-Phospho-D-glycerate <-> 3-Phosphoglycerate. TECRDB_4083, no gene assigned.
- 2-Phospho-D-glycerate <-> 3-Phosphoglycerate. TECRDB_4084, no gene assigned.
- 2-Phospho-D-glycerate <-> 3-Phosphoglycerate. TECRDB_4135, no gene assigned.
- 2-Phospho-D-glycerate <-> 3-Phosphoglycerate. TECRDB_4136, no gene assigned.
- 2-Phospho-D-glycerate <-> 3-Phosphoglycerate. TECRDB_4137, no gene assigned.
- 2-Phospho-D-glycerate <-> 3-Phosphoglycerate. TECRDB_4138, no gene assigned.
- 2-Phospho-D-glycerate <-> 3-Phosphoglycerate. TECRDB_4139, no gene assigned.
- 2-Phospho-D-glycerate <-> 3-Phosphoglycerate. TECRDB_4140, no gene assigned.
- 2-Phospho-D-glycerate <-> 3-Phosphoglycerate. TECRDB_4141, no gene assigned.
- 2-Phospho-D-glycerate <-> 3-Phosphoglycerate. TECRDB_4142, no gene assigned.
- 2-Phospho-D-glycerate <-> 3-Phosphoglycerate. TECRDB_4143, no gene assigned.
- 2-Phospho-D-glycerate <-> 3-Phosphoglycerate. TECRDB_4144, no gene assigned.
- 2-Phospho-D-glycerate <-> 3-Phosphoglycerate. TECRDB_4145, no gene assigned.
- 2-Phospho-D-glycerate <-> 3-Phosphoglycerate. TECRDB_4146, no gene assigned.
- 2-Phospho-D-glycerate <-> 3-Phosphoglycerate. TECRDB_4147, no gene assigned.
- 2-Phospho-D-glycerate <-> 3-Phosphoglycerate. TECRDB_4148, no gene assigned.
- 2-Phospho-D-glycerate <-> 3-Phosphoglycerate. TECRDB_4149, no gene assigned.
- 2-Phospho-D-glycerate <-> 3-Phosphoglycerate. TECRDB_4150, no gene assigned.
- NAD + ADP + Phosphate + Glyceraldehyde3-phosphate <-> ATP + NADH + 3-Phosphoglycerate. TECRDB_4328, no gene assigned.
- NAD + ADP + Phosphate + Glyceraldehyde3-phosphate <-> ATP + NADH + 3-Phosphoglycerate. TECRDB_4329, no gene assigned.
- NAD + ADP + Phosphate + Glyceraldehyde3-phosphate <-> ATP + NADH + 3-Phosphoglycerate. TECRDB_4330, no gene assigned.
- NAD + ADP + Phosphate + Glyceraldehyde3-phosphate <-> ATP + NADH + 3-Phosphoglycerate. TECRDB_4331, no gene assigned.
- NAD + ADP + Phosphate + Glyceraldehyde3-phosphate <-> ATP + NADH + 3-Phosphoglycerate. TECRDB_4332, no gene assigned.
- NAD + ADP + Phosphate + Glyceraldehyde3-phosphate <-> ATP + NADH + 3-Phosphoglycerate. TECRDB_4333, no gene assigned.
- NAD + ADP + Phosphate + Glyceraldehyde3-phosphate <-> ATP + NADH + 3-Phosphoglycerate. TECRDB_4334, no gene assigned.
- NAD + ADP + Phosphate + Glyceraldehyde3-phosphate <-> ATP + NADH + 3-Phosphoglycerate. TECRDB_4335, no gene assigned.
- NAD + ADP + Phosphate + Glyceraldehyde3-phosphate <-> ATP + NADH + 3-Phosphoglycerate. TECRDB_4336, no gene assigned.
- NAD + ADP + Phosphate + Glyceraldehyde3-phosphate <-> ATP + NADH + 3-Phosphoglycerate. TECRDB_4337, no gene assigned.
- NAD + ADP + Phosphate + Glyceraldehyde3-phosphate <-> ATP + NADH + 3-Phosphoglycerate. TECRDB_4338, no gene assigned.
- Glyceraldehyde3-phosphate + indol <-> Indoleglycerol phosphate. TECRDB_1882, no gene assigned.
- NADP + 1,2-Propanediol <-> NADPH + L-Lactaldehyde. TECRDB_1095, no gene assigned.
- NADP + 1,2-Propanediol <-> NADPH + L-Lactaldehyde. TECRDB_1096, no gene assigned.
- NADP + 1,2-Propanediol <-> NADPH + L-Lactaldehyde. TECRDB_1097, no gene assigned.
- NADP + 1,2-Propanediol <-> NADPH + L-Lactaldehyde. TECRDB_1098, no gene assigned.
- NADP + Glycerol <-> NADPH + D-Glyceraldehyde. TECRDB_132, no gene assigned.
- FAD + 5-Methyltetrahydrofolate <-> 5-10-Methylenetetrahydrofolate + FADH2. TECRDB_1208, no gene assigned.
- Tetrahydrofolate + 2-Methylserine <-> H2O + D-Alanine + 5-10-Methylenetetrahydrofolate. TECRDB_4296, no gene assigned.
- L-Alanine <-> D-Alanine. TECRDB_2522, no gene assigned.
- L-Alanine <-> D-Alanine. TECRDB_2584, no gene assigned.
- L-Alanine <-> D-Alanine. TECRDB_2894, no gene assigned.
- L-Alanine <-> D-Alanine. TECRDB_4052, no gene assigned.
- NAD + Glycine + Tetrahydrofolate <-> NADH + CO2 + NH3 + 5-10-Methylenetetrahydrofolate. TECRDB_4539, no gene assigned.
- Formaldehyde + Tetrahydrofolate <-> H2O + 5-10-Methylenetetrahydrofolate. TECRDB_4541, no gene assigned.
- Formaldehyde + Tetrahydrofolate <-> H2O + 5-10-Methylenetetrahydrofolate. TECRDB_4544, no gene assigned.
- Glycine + 5-Formiminotetrahydrofolate <-> Tetrahydrofolate + Formiminoglycine. TECRDB_4429, no gene assigned.
- N-Acetyl-D-glucosamine <-> N-Acetyl-D-mannosamine. TECRDB_3774, no gene assigned.
- N-Acetyl-D-glucosamine <-> N-Acetyl-D-mannosamine. TECRDB_4348, no gene assigned.
- H2O + PAN <-> beta-Alanine + Pantoate. TECRDB_3855, no gene assigned.
- H2O + PAN <-> beta-Alanine + Pantoate. TECRDB_3856, no gene assigned.
- H2O + PAN <-> beta-Alanine + Pantoate. TECRDB_3857, no gene assigned.
- H2O + PAN <-> beta-Alanine + Pantoate. TECRDB_3858, no gene assigned.
- H2O + PAN <-> beta-Alanine + Pantoate. TECRDB_3859, no gene assigned.
- H2O + PAN <-> beta-Alanine + Pantoate. TECRDB_3860, no gene assigned.
- NADP + Pantoate <-> NADPH + 2-Dehydropantoate. TECRDB_923, no gene assigned.
- ATP + CoA + Propionate <-> PPi + AMP + Propionyl-CoA. TECRDB_4399, no gene assigned.
- Propionyl-CoA + Carnitine <-> CoA + O-Propionylcarnitine. TECRDB_1554, no gene assigned.
- NADP + Pyridoxol <-> NADPH + Pyridoxal. TECRDB_506, no gene assigned.
- NADP + Pyridoxol <-> NADPH + Pyridoxal. TECRDB_507, no gene assigned.
- H2O + Phosphocholine <-> Phosphate + Choline. TECRDB_2943, no gene assigned.
- H2O + Phosphocholine <-> Phosphate + Choline. TECRDB_2944, no gene assigned.
- H2O + Phosphocholine <-> Phosphate + Choline. TECRDB_2945, no gene assigned.
- H2O + Phosphocholine <-> Phosphate + Choline. TECRDB_2946, no gene assigned.
- H2O + Phosphocholine <-> Phosphate + Choline. TECRDB_2947, no gene assigned.
- H2O + Phosphocholine <-> Phosphate + Choline. TECRDB_2948, no gene assigned.
- H2O + Phosphocholine <-> Phosphate + Choline. TECRDB_2949, no gene assigned.
- H2O + Phosphocholine <-> Phosphate + Choline. TECRDB_2950, no gene assigned.
- H2O + Phosphocholine <-> Phosphate + Choline. TECRDB_2951, no gene assigned.
- H2O + Phosphocholine <-> Phosphate + Choline. TECRDB_2952, no gene assigned.
- H2O + Phosphocholine <-> Phosphate + Choline. TECRDB_2953, no gene assigned.
- H2O + Phosphocholine <-> Phosphate + Choline. TECRDB_2954, no gene assigned.
- H2O + Phosphocholine <-> Phosphate + Choline. TECRDB_2955, no gene assigned.
- H2O + Phosphocholine <-> Phosphate + Choline. TECRDB_2956, no gene assigned.
- H2O + Phosphocholine <-> Phosphate + Choline. TECRDB_2957, no gene assigned.
- H2O + Phosphocholine <-> Phosphate + Choline. TECRDB_2958, no gene assigned.
- H2O + Phosphocholine <-> Phosphate + Choline. TECRDB_2959, no gene assigned.
- H2O + Phosphocholine <-> Phosphate + Choline. TECRDB_2960, no gene assigned.
- H2O + Phosphocholine <-> Phosphate + Choline. TECRDB_2961, no gene assigned.
- H2O + Phosphocholine <-> Phosphate + Choline. TECRDB_2962, no gene assigned.
- H2O + Phosphocholine <-> Phosphate + Choline. TECRDB_2963, no gene assigned.
- H2O + Phosphocholine <-> Phosphate + Choline. TECRDB_2964, no gene assigned.
- H2O + Phosphocholine <-> Phosphate + Choline. TECRDB_2965, no gene assigned.
- H2O + Phosphocholine <-> Phosphate + Choline. TECRDB_2966, no gene assigned.
- H2O + Phosphocholine <-> Phosphate + Choline. TECRDB_2967, no gene assigned.
- H2O + Phosphocholine <-> Phosphate + Choline. TECRDB_2968, no gene assigned.
- H2O + Phosphocholine <-> Phosphate + Choline. TECRDB_2969, no gene assigned.
- H2O + Phosphocholine <-> Phosphate + Choline. TECRDB_2970, no gene assigned.
- H2O + Phosphocholine <-> Phosphate + Choline. TECRDB_2971, no gene assigned.
- H2O + Phosphocholine <-> Phosphate + Choline. TECRDB_2972, no gene assigned.
- H2O + Phosphocholine <-> Phosphate + Choline. TECRDB_2973, no gene assigned.
- H2O + Phosphocholine <-> Phosphate + Choline. TECRDB_2974, no gene assigned.
- H2O + Phosphocholine <-> Phosphate + Choline. TECRDB_2975, no gene assigned.
- H2O + Phosphocholine <-> Phosphate + Choline. TECRDB_2976, no gene assigned.
- H2O + Phosphocholine <-> Phosphate + Choline. TECRDB_2977, no gene assigned.
- H2O + Phosphocholine <-> Phosphate + Choline. TECRDB_2978, no gene assigned.
- H2O + Phosphocholine <-> Phosphate + Choline. TECRDB_2979, no gene assigned.
- H2O + Phosphocholine <-> Phosphate + Choline. TECRDB_2980, no gene assigned.
- H2O + Phosphocholine <-> Phosphate + Choline. TECRDB_2981, no gene assigned.
- H2O + Phosphocholine <-> Phosphate + Choline. TECRDB_2982, no gene assigned.
- H2O + Phosphocholine <-> Phosphate + Choline. TECRDB_2983, no gene assigned.
- H2O + Phosphocholine <-> Phosphate + Choline. TECRDB_2984, no gene assigned.
- H2O + Phosphocholine <-> Phosphate + Choline. TECRDB_2985, no gene assigned.
- H2O + Phosphocholine <-> Phosphate + Choline. TECRDB_2986, no gene assigned.
- H2O + Phosphocholine <-> Phosphate + Choline. TECRDB_2987, no gene assigned.
- H2O + Phosphocholine <-> Phosphate + Choline. TECRDB_2988, no gene assigned.
- H2O + Phosphocholine <-> Phosphate + Choline. TECRDB_2989, no gene assigned.
- H2O + Phosphocholine <-> Phosphate + Choline. TECRDB_2990, no gene assigned.
- H2O + Phosphocholine <-> Phosphate + Choline. TECRDB_2991, no gene assigned.
- H2O + Phosphocholine <-> Phosphate + Choline. TECRDB_2992, no gene assigned.
- H2O + Phosphocholine <-> Phosphate + Choline. TECRDB_2993, no gene assigned.
- H2O + Phenylacetylglycine <-> Glycine + 2-phenylacetate. TECRDB_2340, no gene assigned.
- H2O + Penicillin G <-> 6-Aminopenicillanate + 2-phenylacetate. TECRDB_654, no gene assigned.
- H2O + Penicillin G <-> 6-Aminopenicillanate + 2-phenylacetate. TECRDB_655, no gene assigned.
- H2O + Penicillin G <-> 6-Aminopenicillanate + 2-phenylacetate. TECRDB_656, no gene assigned.
- H2O + Penicillin G <-> 6-Aminopenicillanate + 2-phenylacetate. TECRDB_657, no gene assigned.
- H2O + Penicillin G <-> 6-Aminopenicillanate + 2-phenylacetate. TECRDB_658, no gene assigned.
- H2O + Penicillin G <-> 6-Aminopenicillanate + 2-phenylacetate. TECRDB_659, no gene assigned.
- H2O + Penicillin G <-> 6-Aminopenicillanate + 2-phenylacetate. TECRDB_660, no gene assigned.
- H2O + Penicillin G <-> 6-Aminopenicillanate + 2-phenylacetate. TECRDB_661, no gene assigned.
- H2O + Penicillin G <-> 6-Aminopenicillanate + 2-phenylacetate. TECRDB_662, no gene assigned.
- H2O + Penicillin G <-> 6-Aminopenicillanate + 2-phenylacetate. TECRDB_663, no gene assigned.
- H2O + Penicillin G <-> 6-Aminopenicillanate + 2-phenylacetate. TECRDB_664, no gene assigned.
- H2O + Penicillin G <-> 6-Aminopenicillanate + 2-phenylacetate. TECRDB_665, no gene assigned.
- H2O + Penicillin G <-> 6-Aminopenicillanate + 2-phenylacetate. TECRDB_666, no gene assigned.
- H2O + Penicillin G <-> 6-Aminopenicillanate + 2-phenylacetate. TECRDB_667, no gene assigned.
- H2O + Penicillin G <-> 6-Aminopenicillanate + 2-phenylacetate. TECRDB_668, no gene assigned.
- H2O + Penicillin G <-> 6-Aminopenicillanate + 2-phenylacetate. TECRDB_669, no gene assigned.
- H2O + Penicillin G <-> 6-Aminopenicillanate + 2-phenylacetate. TECRDB_670, no gene assigned.
- H2O + Penicillin G <-> 6-Aminopenicillanate + 2-phenylacetate. TECRDB_671, no gene assigned.
- H2O + Penicillin G <-> 6-Aminopenicillanate + 2-phenylacetate. TECRDB_672, no gene assigned.
- H2O + Penicillin G <-> 6-Aminopenicillanate + 2-phenylacetate. TECRDB_673, no gene assigned.
- H2O + Penicillin G <-> 6-Aminopenicillanate + 2-phenylacetate. TECRDB_674, no gene assigned.
- H2O + Penicillin G <-> 6-Aminopenicillanate + 2-phenylacetate. TECRDB_675, no gene assigned.
- H2O + Penicillin G <-> 6-Aminopenicillanate + 2-phenylacetate. TECRDB_676, no gene assigned.
- H2O + Penicillin G <-> 6-Aminopenicillanate + 2-phenylacetate. TECRDB_677, no gene assigned.
- H2O + Penicillin G <-> 6-Aminopenicillanate + 2-phenylacetate. TECRDB_678, no gene assigned.
- H2O + Penicillin G <-> 6-Aminopenicillanate + 2-phenylacetate. TECRDB_679, no gene assigned.
- H2O + Penicillin G <-> 6-Aminopenicillanate + 2-phenylacetate. TECRDB_680, no gene assigned.
- H2O + Penicillin G <-> 6-Aminopenicillanate + 2-phenylacetate. TECRDB_1306, no gene assigned.
- H2O + Penicillin G <-> 6-Aminopenicillanate + 2-phenylacetate. TECRDB_1307, no gene assigned.
- H2O + Penicillin G <-> 6-Aminopenicillanate + 2-phenylacetate. TECRDB_2234, no gene assigned.
- H2O + Penicillin G <-> 6-Aminopenicillanate + 2-phenylacetate. TECRDB_2235, no gene assigned.
- H2O + Amoxicillin <-> 6-Aminopenicillanate + D-4-Hydroxyphenylglycine. TECRDB_4320, no gene assigned.
- H2O + Amoxicillin <-> 6-Aminopenicillanate + D-4-Hydroxyphenylglycine. TECRDB_4321, no gene assigned.
- H2O + Amoxicillin <-> 6-Aminopenicillanate + D-4-Hydroxyphenylglycine. TECRDB_4322, no gene assigned.
- 2 dADP <-> dATP + dAMP. TECRDB_50, no gene assigned.
- 2 dADP <-> dATP + dAMP. TECRDB_51, no gene assigned.
- 2 dADP <-> dATP + dAMP. TECRDB_52, no gene assigned.
- 2 dADP <-> dATP + dAMP. TECRDB_53, no gene assigned.
- H2O + AMP <-> Phosphate + Adenosine. TECRDB_63, no gene assigned.
- H2O + AMP <-> Phosphate + Adenosine. TECRDB_89, no gene assigned.
- H2O + S-Adenosyl-homocysteine <-> Homocysteine + Adenosine. TECRDB_273, no gene assigned.
- Phosphate + Formyl-CoA <-> CoA + Formyl phosphate. TECRDB_75, no gene assigned.
- NADP + Shikimate <-> NADPH + 5-Dehydroshikimate. TECRDB_80, no gene assigned.
- NADP + Shikimate <-> NADPH + 5-Dehydroshikimate. TECRDB_81, no gene assigned.
- NADP + Shikimate <-> NADPH + 5-Dehydroshikimate. TECRDB_3120, no gene assigned.
- NADP + Shikimate <-> NADPH + 5-Dehydroshikimate. TECRDB_3661, no gene assigned.
- NADP + Shikimate <-> NADPH + 5-Dehydroshikimate. TECRDB_3662, no gene assigned.
- NADP + 7,8-Dihydrobiopterin <-> NADPH + Sepiapterin. TECRDB_83, no gene assigned.
- NADP + 7,8-Dihydrobiopterin <-> NADPH + Sepiapterin. TECRDB_84, no gene assigned.
- NADP + 7,8-Dihydrobiopterin <-> NADPH + Sepiapterin. TECRDB_85, no gene assigned.
- NADP + 7,8-Dihydrobiopterin <-> NADPH + Sepiapterin. TECRDB_3332, no gene assigned.
- NADP + 7,8-Dihydrobiopterin <-> NADPH + Sepiapterin. TECRDB_3494, no gene assigned.
- NADP + 7,8-Dihydrobiopterin <-> NADPH + Sepiapterin. TECRDB_3495, no gene assigned.
- NADP + 7,8-Dihydrobiopterin <-> NADPH + Sepiapterin. TECRDB_3496, no gene assigned.
- NADP + 7,8-Dihydrobiopterin <-> NADPH + Sepiapterin. TECRDB_3497, no gene assigned.
- NADP + 7,8-Dihydrobiopterin <-> NADPH + Sepiapterin. TECRDB_3498, no gene assigned.
- ATP + Creatine <-> ADP + Phosphocreatine. TECRDB_86, no gene assigned.
- ATP + Creatine <-> ADP + Phosphocreatine. TECRDB_87, no gene assigned.
- ATP + Creatine <-> ADP + Phosphocreatine. TECRDB_88, no gene assigned.
- ATP + Creatine <-> ADP + Phosphocreatine. TECRDB_186, no gene assigned.
- ATP + Creatine <-> ADP + Phosphocreatine. TECRDB_187, no gene assigned.
- ATP + Creatine <-> ADP + Phosphocreatine. TECRDB_188, no gene assigned.
- ATP + Creatine <-> ADP + Phosphocreatine. TECRDB_189, no gene assigned.
- ATP + Creatine <-> ADP + Phosphocreatine. TECRDB_190, no gene assigned.
- ATP + Creatine <-> ADP + Phosphocreatine. TECRDB_191, no gene assigned.
- ATP + Creatine <-> ADP + Phosphocreatine. TECRDB_192, no gene assigned.
- ATP + Creatine <-> ADP + Phosphocreatine. TECRDB_193, no gene assigned.
- ATP + Creatine <-> ADP + Phosphocreatine. TECRDB_194, no gene assigned.
- ATP + Creatine <-> ADP + Phosphocreatine. TECRDB_195, no gene assigned.
- ATP + Creatine <-> ADP + Phosphocreatine. TECRDB_196, no gene assigned.
- ATP + Creatine <-> ADP + Phosphocreatine. TECRDB_197, no gene assigned.
- ATP + Creatine <-> ADP + Phosphocreatine. TECRDB_198, no gene assigned.
- ATP + Creatine <-> ADP + Phosphocreatine. TECRDB_199, no gene assigned.
- ATP + Creatine <-> ADP + Phosphocreatine. TECRDB_200, no gene assigned.
- ATP + Creatine <-> ADP + Phosphocreatine. TECRDB_201, no gene assigned.
- ATP + Creatine <-> ADP + Phosphocreatine. TECRDB_202, no gene assigned.
- ATP + Creatine <-> ADP + Phosphocreatine. TECRDB_203, no gene assigned.
- ATP + Creatine <-> ADP + Phosphocreatine. TECRDB_204, no gene assigned.
- ATP + Creatine <-> ADP + Phosphocreatine. TECRDB_205, no gene assigned.
- ATP + Creatine <-> ADP + Phosphocreatine. TECRDB_206, no gene assigned.
- ATP + Creatine <-> ADP + Phosphocreatine. TECRDB_207, no gene assigned.
- ATP + Creatine <-> ADP + Phosphocreatine. TECRDB_208, no gene assigned.
- ATP + Creatine <-> ADP + Phosphocreatine. TECRDB_209, no gene assigned.
- ATP + Creatine <-> ADP + Phosphocreatine. TECRDB_210, no gene assigned.
- ATP + Creatine <-> ADP + Phosphocreatine. TECRDB_211, no gene assigned.
- ATP + Creatine <-> ADP + Phosphocreatine. TECRDB_212, no gene assigned.
- ATP + Creatine <-> ADP + Phosphocreatine. TECRDB_213, no gene assigned.
- ATP + Creatine <-> ADP + Phosphocreatine. TECRDB_214, no gene assigned.
- ATP + Creatine <-> ADP + Phosphocreatine. TECRDB_215, no gene assigned.
- ATP + Creatine <-> ADP + Phosphocreatine. TECRDB_216, no gene assigned.
- ATP + Creatine <-> ADP + Phosphocreatine. TECRDB_338, no gene assigned.
- ATP + Creatine <-> ADP + Phosphocreatine. TECRDB_339, no gene assigned.
- ATP + Creatine <-> ADP + Phosphocreatine. TECRDB_340, no gene assigned.
- ATP + Creatine <-> ADP + Phosphocreatine. TECRDB_341, no gene assigned.
- ATP + Creatine <-> ADP + Phosphocreatine. TECRDB_342, no gene assigned.
- ATP + Creatine <-> ADP + Phosphocreatine. TECRDB_343, no gene assigned.
- ATP + Creatine <-> ADP + Phosphocreatine. TECRDB_344, no gene assigned.
- ATP + Creatine <-> ADP + Phosphocreatine. TECRDB_345, no gene assigned.
- ATP + Creatine <-> ADP + Phosphocreatine. TECRDB_346, no gene assigned.
- ATP + Creatine <-> ADP + Phosphocreatine. TECRDB_347, no gene assigned.
- ATP + Creatine <-> ADP + Phosphocreatine. TECRDB_348, no gene assigned.
- ATP + Creatine <-> ADP + Phosphocreatine. TECRDB_349, no gene assigned.
- ATP + Creatine <-> ADP + Phosphocreatine. TECRDB_350, no gene assigned.
- ATP + Creatine <-> ADP + Phosphocreatine. TECRDB_351, no gene assigned.
- ATP + Creatine <-> ADP + Phosphocreatine. TECRDB_352, no gene assigned.
- ATP + Creatine <-> ADP + Phosphocreatine. TECRDB_353, no gene assigned.
- ATP + Creatine <-> ADP + Phosphocreatine. TECRDB_354, no gene assigned.
- ATP + Creatine <-> ADP + Phosphocreatine. TECRDB_355, no gene assigned.
- ATP + Creatine <-> ADP + Phosphocreatine. TECRDB_356, no gene assigned.
- ATP + Creatine <-> ADP + Phosphocreatine. TECRDB_357, no gene assigned.
- ATP + Creatine <-> ADP + Phosphocreatine. TECRDB_358, no gene assigned.
- ATP + Creatine <-> ADP + Phosphocreatine. TECRDB_359, no gene assigned.
- ATP + Creatine <-> ADP + Phosphocreatine. TECRDB_360, no gene assigned.
- ATP + Creatine <-> ADP + Phosphocreatine. TECRDB_361, no gene assigned.
- ATP + Creatine <-> ADP + Phosphocreatine. TECRDB_362, no gene assigned.
- ATP + Creatine <-> ADP + Phosphocreatine. TECRDB_363, no gene assigned.
- ATP + Creatine <-> ADP + Phosphocreatine. TECRDB_364, no gene assigned.
- ATP + Creatine <-> ADP + Phosphocreatine. TECRDB_365, no gene assigned.
- ATP + Creatine <-> ADP + Phosphocreatine. TECRDB_366, no gene assigned.
- ATP + Creatine <-> ADP + Phosphocreatine. TECRDB_367, no gene assigned.
- ATP + Creatine <-> ADP + Phosphocreatine. TECRDB_368, no gene assigned.
- ATP + Creatine <-> ADP + Phosphocreatine. TECRDB_369, no gene assigned.
- ATP + Creatine <-> ADP + Phosphocreatine. TECRDB_370, no gene assigned.
- ATP + Creatine <-> ADP + Phosphocreatine. TECRDB_521, no gene assigned.
- ATP + Creatine <-> ADP + Phosphocreatine. TECRDB_522, no gene assigned.
- ATP + Creatine <-> ADP + Phosphocreatine. TECRDB_523, no gene assigned.
- ATP + Creatine <-> ADP + Phosphocreatine. TECRDB_524, no gene assigned.
- ATP + Creatine <-> ADP + Phosphocreatine. TECRDB_525, no gene assigned.
- ATP + Creatine <-> ADP + Phosphocreatine. TECRDB_526, no gene assigned.
- ATP + Creatine <-> ADP + Phosphocreatine. TECRDB_527, no gene assigned.
- ATP + Creatine <-> ADP + Phosphocreatine. TECRDB_528, no gene assigned.
- ATP + Creatine <-> ADP + Phosphocreatine. TECRDB_529, no gene assigned.
- ATP + Creatine <-> ADP + Phosphocreatine. TECRDB_530, no gene assigned.
- ATP + Creatine <-> ADP + Phosphocreatine. TECRDB_531, no gene assigned.
- ATP + Creatine <-> ADP + Phosphocreatine. TECRDB_532, no gene assigned.
- ATP + Creatine <-> ADP + Phosphocreatine. TECRDB_533, no gene assigned.
- ATP + Creatine <-> ADP + Phosphocreatine. TECRDB_534, no gene assigned.
- ATP + Creatine <-> ADP + Phosphocreatine. TECRDB_535, no gene assigned.
- ATP + Creatine <-> ADP + Phosphocreatine. TECRDB_536, no gene assigned.
- ATP + Creatine <-> ADP + Phosphocreatine. TECRDB_537, no gene assigned.
- ATP + Creatine <-> ADP + Phosphocreatine. TECRDB_538, no gene assigned.
- ATP + Creatine <-> ADP + Phosphocreatine. TECRDB_539, no gene assigned.
- ATP + Creatine <-> ADP + Phosphocreatine. TECRDB_1939, no gene assigned.
- ATP + Creatine <-> ADP + Phosphocreatine. TECRDB_1940, no gene assigned.
- ATP + Creatine <-> ADP + Phosphocreatine. TECRDB_2302, no gene assigned.
- ATP + Creatine <-> ADP + Phosphocreatine. TECRDB_2459, no gene assigned.
- ATP + Creatine <-> ADP + Phosphocreatine. TECRDB_2460, no gene assigned.
- ATP + Creatine <-> ADP + Phosphocreatine. TECRDB_2461, no gene assigned.
- ATP + Creatine <-> ADP + Phosphocreatine. TECRDB_2462, no gene assigned.
- ATP + Creatine <-> ADP + Phosphocreatine. TECRDB_2463, no gene assigned.
- ATP + Creatine <-> ADP + Phosphocreatine. TECRDB_2464, no gene assigned.
- ATP + Creatine <-> ADP + Phosphocreatine. TECRDB_2465, no gene assigned.
- ATP + Creatine <-> ADP + Phosphocreatine. TECRDB_2466, no gene assigned.
- ATP + Creatine <-> ADP + Phosphocreatine. TECRDB_2467, no gene assigned.
- ATP + Creatine <-> ADP + Phosphocreatine. TECRDB_2468, no gene assigned.
- ATP + Creatine <-> ADP + Phosphocreatine. TECRDB_2469, no gene assigned.
- ATP + Creatine <-> ADP + Phosphocreatine. TECRDB_2470, no gene assigned.
- ATP + Creatine <-> ADP + Phosphocreatine. TECRDB_2471, no gene assigned.
- ATP + Creatine <-> ADP + Phosphocreatine. TECRDB_2472, no gene assigned.
- ATP + Creatine <-> ADP + Phosphocreatine. TECRDB_2473, no gene assigned.
- ATP + Creatine <-> ADP + Phosphocreatine. TECRDB_2474, no gene assigned.
- ATP + Creatine <-> ADP + Phosphocreatine. TECRDB_2475, no gene assigned.
- ATP + Creatine <-> ADP + Phosphocreatine. TECRDB_2476, no gene assigned.
- ATP + Creatine <-> ADP + Phosphocreatine. TECRDB_2477, no gene assigned.
- ATP + Creatine <-> ADP + Phosphocreatine. TECRDB_2478, no gene assigned.
- ATP + Creatine <-> ADP + Phosphocreatine. TECRDB_2479, no gene assigned.
- ATP + Creatine <-> ADP + Phosphocreatine. TECRDB_2480, no gene assigned.
- ATP + Creatine <-> ADP + Phosphocreatine. TECRDB_2481, no gene assigned.
- ATP + Creatine <-> ADP + Phosphocreatine. TECRDB_2482, no gene assigned.
- ATP + Creatine <-> ADP + Phosphocreatine. TECRDB_2483, no gene assigned.
- ATP + Creatine <-> ADP + Phosphocreatine. TECRDB_2484, no gene assigned.
- ATP + Creatine <-> ADP + Phosphocreatine. TECRDB_2485, no gene assigned.
- ATP + Creatine <-> ADP + Phosphocreatine. TECRDB_2486, no gene assigned.
- ATP + Creatine <-> ADP + Phosphocreatine. TECRDB_2487, no gene assigned.
- ATP + Creatine <-> ADP + Phosphocreatine. TECRDB_2488, no gene assigned.
- ATP + Creatine <-> ADP + Phosphocreatine. TECRDB_2489, no gene assigned.
- ATP + Creatine <-> ADP + Phosphocreatine. TECRDB_2490, no gene assigned.
- ATP + Creatine <-> ADP + Phosphocreatine. TECRDB_2491, no gene assigned.
- ATP + Creatine <-> ADP + Phosphocreatine. TECRDB_2492, no gene assigned.
- ATP + Creatine <-> ADP + Phosphocreatine. TECRDB_2493, no gene assigned.
- ATP + Creatine <-> ADP + Phosphocreatine. TECRDB_2494, no gene assigned.
- ATP + Creatine <-> ADP + Phosphocreatine. TECRDB_2495, no gene assigned.
- ATP + Creatine <-> ADP + Phosphocreatine. TECRDB_2496, no gene assigned.
- ATP + Creatine <-> ADP + Phosphocreatine. TECRDB_2497, no gene assigned.
- ATP + Creatine <-> ADP + Phosphocreatine. TECRDB_2498, no gene assigned.
- ATP + Creatine <-> ADP + Phosphocreatine. TECRDB_2499, no gene assigned.
- ATP + Creatine <-> ADP + Phosphocreatine. TECRDB_2500, no gene assigned.
- ATP + Creatine <-> ADP + Phosphocreatine. TECRDB_2501, no gene assigned.
- ATP + Creatine <-> ADP + Phosphocreatine. TECRDB_2502, no gene assigned.
- ATP + Creatine <-> ADP + Phosphocreatine. TECRDB_2503, no gene assigned.
- ATP + Creatine <-> ADP + Phosphocreatine. TECRDB_2504, no gene assigned.
- ATP + Creatine <-> ADP + Phosphocreatine. TECRDB_2526, no gene assigned.
- ATP + Creatine <-> ADP + Phosphocreatine. TECRDB_2527, no gene assigned.
- ATP + Creatine <-> ADP + Phosphocreatine. TECRDB_2885, no gene assigned.
- ATP + Creatine <-> ADP + Phosphocreatine. TECRDB_2893, no gene assigned.
- ATP + Creatine <-> ADP + Phosphocreatine. TECRDB_3209, no gene assigned.
- ATP + Creatine <-> ADP + Phosphocreatine. TECRDB_3556, no gene assigned.
- ATP + Creatine <-> ADP + Phosphocreatine. TECRDB_3646, no gene assigned.
- ATP + Creatine <-> ADP + Phosphocreatine. TECRDB_3647, no gene assigned.
- ATP + Creatine <-> ADP + Phosphocreatine. TECRDB_3648, no gene assigned.
- ATP + Creatine <-> ADP + Phosphocreatine. TECRDB_3649, no gene assigned.
- ATP + Creatine <-> ADP + Phosphocreatine. TECRDB_3650, no gene assigned.
- ATP + Creatine <-> ADP + Phosphocreatine. TECRDB_3651, no gene assigned.
- ATP + Creatine <-> ADP + Phosphocreatine. TECRDB_3652, no gene assigned.
- ATP + Creatine <-> ADP + Phosphocreatine. TECRDB_3653, no gene assigned.
- ATP + Creatine <-> ADP + Phosphocreatine. TECRDB_3654, no gene assigned.
- ATP + Creatine <-> ADP + Phosphocreatine. TECRDB_3807, no gene assigned.
- ATP + Creatine <-> ADP + Phosphocreatine. TECRDB_4010, no gene assigned.
- ATP + Creatine <-> ADP + Phosphocreatine. TECRDB_4011, no gene assigned.
- ATP + Creatine <-> ADP + Phosphocreatine. TECRDB_4012, no gene assigned.
- ATP + Creatine <-> ADP + Phosphocreatine. TECRDB_4013, no gene assigned.
- ATP + Creatine <-> ADP + Phosphocreatine. TECRDB_4014, no gene assigned.
- ATP + Creatine <-> ADP + Phosphocreatine. TECRDB_4015, no gene assigned.
- ATP + Creatine <-> ADP + Phosphocreatine. TECRDB_4016, no gene assigned.
- ATP + Creatine <-> ADP + Phosphocreatine. TECRDB_4017, no gene assigned.
- ATP + Creatine <-> ADP + Phosphocreatine. TECRDB_4018, no gene assigned.
- ATP + Creatine <-> ADP + Phosphocreatine. TECRDB_4019, no gene assigned.
- ATP + Creatine <-> ADP + Phosphocreatine. TECRDB_4020, no gene assigned.
- ATP + Creatine <-> ADP + Phosphocreatine. TECRDB_4021, no gene assigned.
- ATP + Creatine <-> ADP + Phosphocreatine. TECRDB_4022, no gene assigned.
- ATP + Creatine <-> ADP + Phosphocreatine. TECRDB_4023, no gene assigned.
- ATP + Creatine <-> ADP + Phosphocreatine. TECRDB_4024, no gene assigned.
- ATP + Creatine <-> ADP + Phosphocreatine. TECRDB_4025, no gene assigned.
- ATP + Creatine <-> ADP + Phosphocreatine. TECRDB_4026, no gene assigned.
- ATP + Creatine <-> ADP + Phosphocreatine. TECRDB_4027, no gene assigned.
- ATP + Creatine <-> ADP + Phosphocreatine. TECRDB_4028, no gene assigned.
- ATP + Creatine <-> ADP + Phosphocreatine. TECRDB_4029, no gene assigned.
- ATP + Creatine <-> ADP + Phosphocreatine. TECRDB_4030, no gene assigned.
- ATP + Creatine <-> ADP + Phosphocreatine. TECRDB_4031, no gene assigned.
- ATP + Creatine <-> ADP + Phosphocreatine. TECRDB_4032, no gene assigned.
- ATP + Creatine <-> ADP + Phosphocreatine. TECRDB_4033, no gene assigned.
- ATP + Creatine <-> ADP + Phosphocreatine. TECRDB_4034, no gene assigned.
- ATP + Creatine <-> ADP + Phosphocreatine. TECRDB_4035, no gene assigned.
- ATP + Creatine <-> ADP + Phosphocreatine. TECRDB_4036, no gene assigned.
- ATP + Creatine <-> ADP + Phosphocreatine. TECRDB_4037, no gene assigned.
- ATP + Creatine <-> ADP + Phosphocreatine. TECRDB_4038, no gene assigned.
- ATP + Creatine <-> ADP + Phosphocreatine. TECRDB_4039, no gene assigned.
- ATP + Creatine <-> ADP + Phosphocreatine. TECRDB_4040, no gene assigned.
- ATP + Creatine <-> ADP + Phosphocreatine. TECRDB_4247, no gene assigned.
- ATP + Creatine <-> ADP + Phosphocreatine. TECRDB_4248, no gene assigned.
- ATP + Creatine <-> ADP + Phosphocreatine. TECRDB_4249, no gene assigned.
- ATP + Creatine <-> ADP + Phosphocreatine. TECRDB_4250, no gene assigned.
- ATP + Creatine <-> ADP + Phosphocreatine. TECRDB_4251, no gene assigned.
- ATP + Creatine <-> ADP + Phosphocreatine. TECRDB_4252, no gene assigned.
- ATP + Creatine <-> ADP + Phosphocreatine. TECRDB_4253, no gene assigned.
- ATP + Creatine <-> ADP + Phosphocreatine. TECRDB_4254, no gene assigned.
- ATP + Creatine <-> ADP + Phosphocreatine. TECRDB_4255, no gene assigned.
- ATP + Creatine <-> ADP + Phosphocreatine. TECRDB_4256, no gene assigned.
- ATP + Creatine <-> ADP + Phosphocreatine. TECRDB_4257, no gene assigned.
- ATP + Creatine <-> ADP + Phosphocreatine. TECRDB_4258, no gene assigned.
- ATP + Creatine <-> ADP + Phosphocreatine. TECRDB_4259, no gene assigned.
- ATP + Creatine <-> ADP + Phosphocreatine. TECRDB_4380, no gene assigned.
- ATP + Creatine <-> ADP + Phosphocreatine. TECRDB_4381, no gene assigned.
- ATP + Creatine <-> ADP + Phosphocreatine. TECRDB_4382, no gene assigned.
- ATP + Creatine <-> ADP + Phosphocreatine. TECRDB_4383, no gene assigned.
- 2 ADP <-> ATP + AMP. TECRDB_131, no gene assigned.
- NAD + Xylitol <-> NADH + D-Lyxulose. TECRDB_134, no gene assigned.
- Xylose <-> D-Lyxulose. TECRDB_171, no gene assigned.
- NAD + Xylitol <-> NADH + D-Lyxulose. TECRDB_945, no gene assigned.
- Xylose <-> D-Lyxulose. TECRDB_1279, no gene assigned.
- Xylose <-> D-Lyxulose. TECRDB_1280, no gene assigned.
- Xylose <-> D-Lyxulose. TECRDB_1281, no gene assigned.
- Xylose <-> D-Lyxulose. TECRDB_1282, no gene assigned.
- Xylose <-> D-Lyxulose. TECRDB_1283, no gene assigned.
- Xylose <-> D-Lyxulose. TECRDB_1317, no gene assigned.
- Xylose <-> D-Lyxulose. TECRDB_1457, no gene assigned.
- Xylose <-> D-Lyxulose. TECRDB_1458, no gene assigned.
- Xylose <-> D-Lyxulose. TECRDB_1459, no gene assigned.
- Xylose <-> D-Lyxulose. TECRDB_1460, no gene assigned.
- Xylose <-> D-Lyxulose. TECRDB_1461, no gene assigned.
- Xylose <-> D-Lyxulose. TECRDB_1462, no gene assigned.
- D-Lyxose <-> D-Lyxulose. TECRDB_1580, no gene assigned.
- NAD + Xylitol <-> NADH + D-Lyxulose. TECRDB_1880, no gene assigned.
- NAD + Xylitol <-> NADH + D-Lyxulose. TECRDB_2371, no gene assigned.
- NAD + Xylitol <-> NADH + D-Lyxulose. TECRDB_2609, no gene assigned.
- NAD + Xylitol <-> NADH + D-Lyxulose. TECRDB_2610, no gene assigned.
- Xylose <-> D-Lyxulose. TECRDB_2860, no gene assigned.
- Xylose <-> D-Lyxulose. TECRDB_2861, no gene assigned.
- Xylose <-> D-Lyxulose. TECRDB_2862, no gene assigned.
- Xylose <-> D-Lyxulose. TECRDB_2863, no gene assigned.
- Xylose <-> D-Lyxulose. TECRDB_2864, no gene assigned.
- Xylose <-> D-Lyxulose. TECRDB_2865, no gene assigned.
- Xylose <-> D-Lyxulose. TECRDB_2866, no gene assigned.
- Xylose <-> D-Lyxulose. TECRDB_2867, no gene assigned.
- NAD + Xylitol <-> NADH + D-Lyxulose. TECRDB_3566, no gene assigned.
- Xylose <-> D-Lyxulose. TECRDB_3810, no gene assigned.
- D-Lyxose <-> D-Lyxulose. TECRDB_4074, no gene assigned.
- Xylose <-> D-Lyxulose. TECRDB_4518, no gene assigned.
- NAD + (S)-Hydroxyhexanoyl-CoA <-> NADH + 3-Oxohexanoyl-CoA. TECRDB_146, no gene assigned.
- NAD + (S)-Hydroxyhexanoyl-CoA <-> NADH + 3-Oxohexanoyl-CoA. TECRDB_147, no gene assigned.
- NAD + (S)-Hydroxyhexanoyl-CoA <-> NADH + 3-Oxohexanoyl-CoA. TECRDB_148, no gene assigned.
- NAD + (S)-Hydroxyhexanoyl-CoA <-> NADH + 3-Oxohexanoyl-CoA. TECRDB_149, no gene assigned.
- L-Rhamnose <-> L-Rhamnulose. TECRDB_158, no gene assigned.
- L-Rhamnose <-> L-Rhamnulose. TECRDB_1608, no gene assigned.
- L-Rhamnose <-> L-Rhamnulose. TECRDB_4433, no gene assigned.
- ATP + Carbamate <-> ADP + Carbamoylphosphate. TECRDB_161, no gene assigned.
- ATP + Carbamate <-> ADP + Carbamoylphosphate. TECRDB_183, no gene assigned.
- Melitose + Galactinol <-> L-Inositol + Stachyose. TECRDB_176, no gene assigned.
- Melitose + Galactinol <-> L-Inositol + Stachyose. TECRDB_3040, no gene assigned.
- ATP <-> PPi + cAMP. TECRDB_177, no gene assigned.
- ATP <-> PPi + cAMP. TECRDB_1043, no gene assigned.
- ATP <-> PPi + cAMP. TECRDB_1044, no gene assigned.
- ATP <-> PPi + cAMP. TECRDB_1045, no gene assigned.
- ATP <-> PPi + cAMP. TECRDB_1046, no gene assigned.
- ATP <-> PPi + cAMP. TECRDB_1047, no gene assigned.
- ATP <-> PPi + cAMP. TECRDB_1048, no gene assigned.
- ATP <-> PPi + cAMP. TECRDB_4007, no gene assigned.
- NAD + (R)-3-Hydroxybutanoate <-> NADH + Acetoacetate. TECRDB_240, no gene assigned.
- NAD + (R)-3-Hydroxybutanoate <-> NADH + Acetoacetate. TECRDB_247, no gene assigned.
- NAD + (R)-3-Hydroxybutanoate <-> NADH + Acetoacetate. TECRDB_248, no gene assigned.
- NAD + (R)-3-Hydroxybutanoate <-> NADH + Acetoacetate. TECRDB_249, no gene assigned.
- NAD + (R)-3-Hydroxybutanoate <-> NADH + Acetoacetate. TECRDB_250, no gene assigned.
- NAD + (R)-3-Hydroxybutanoate <-> NADH + Acetoacetate. TECRDB_251, no gene assigned.
- NAD + (R)-3-Hydroxybutanoate <-> NADH + Acetoacetate. TECRDB_252, no gene assigned.
- NAD + (R)-3-Hydroxybutanoate <-> NADH + Acetoacetate. TECRDB_253, no gene assigned.
- NAD + (R)-3-Hydroxybutanoate <-> NADH + Acetoacetate. TECRDB_254, no gene assigned.
- NAD + (R)-3-Hydroxybutanoate <-> NADH + Acetoacetate. TECRDB_1215, no gene assigned.
- NAD + (R)-3-Hydroxybutanoate <-> NADH + Acetoacetate. TECRDB_1216, no gene assigned.
- NAD + (R)-3-Hydroxybutanoate <-> NADH + Acetoacetate. TECRDB_1217, no gene assigned.
- NAD + (R)-3-Hydroxybutanoate <-> NADH + Acetoacetate. TECRDB_1218, no gene assigned.
- NAD + (R)-3-Hydroxybutanoate <-> NADH + Acetoacetate. TECRDB_1488, no gene assigned.
- NAD + (R)-3-Hydroxybutanoate <-> NADH + Acetoacetate. TECRDB_3488, no gene assigned.
- NAD + (R)-3-Hydroxybutanoate <-> NADH + Acetoacetate. TECRDB_4115, no gene assigned.
- ATP + NAD <-> NADP + ADP. TECRDB_245, no gene assigned.
- 2 ADP <-> ATP + AMP. TECRDB_256, no gene assigned.
- 6-O-phosphonato-alpha-D-glucopyranose <-> beta-D-Glucose 6-phosphate. TECRDB_284, no gene assigned.
- NAD + D-Carnitine <-> NADH + 3-Dehydrocarnitine. TECRDB_287, no gene assigned.
- NAD + D-Carnitine <-> NADH + 3-Dehydrocarnitine. TECRDB_288, no gene assigned.
- NAD + Carnitine <-> NADH + 3-Dehydrocarnitine. TECRDB_3388, no gene assigned.
- NAD + Carnitine <-> NADH + 3-Dehydrocarnitine. TECRDB_3389, no gene assigned.
- NAD + Carnitine <-> NADH + 3-Dehydrocarnitine. TECRDB_3390, no gene assigned.
- Malonyl-CoA + ACP <-> CoA + Malonyl-acyl-carrierprotein-. TECRDB_289, no gene assigned.
- Malonyl-CoA + ACP <-> CoA + Malonyl-acyl-carrierprotein-. TECRDB_3889, no gene assigned.
- 2 ADP <-> ATP + AMP. TECRDB_295, no gene assigned.
- 2 ADP <-> ATP + AMP. TECRDB_296, no gene assigned.
- 2 ADP <-> ATP + AMP. TECRDB_297, no gene assigned.
- 2 ADP <-> ATP + AMP. TECRDB_298, no gene assigned.
- 2 ADP <-> ATP + AMP. TECRDB_299, no gene assigned.
- 2 ADP <-> ATP + AMP. TECRDB_300, no gene assigned.
- 2 ADP <-> ATP + AMP. TECRDB_301, no gene assigned.
- 2 ADP <-> ATP + AMP. TECRDB_302, no gene assigned.
- 2 ADP <-> ATP + AMP. TECRDB_303, no gene assigned.
- 2 ADP <-> ATP + AMP. TECRDB_304, no gene assigned.
- 2 ADP <-> ATP + AMP. TECRDB_305, no gene assigned.
- 2 ADP <-> ATP + AMP. TECRDB_306, no gene assigned.
- 2 ADP <-> ATP + AMP. TECRDB_307, no gene assigned.
- 2 ADP <-> ATP + AMP. TECRDB_308, no gene assigned.
- 2 ADP <-> ATP + AMP. TECRDB_309, no gene assigned.
- 2 ADP <-> ATP + AMP. TECRDB_310, no gene assigned.
- 2 ADP <-> ATP + AMP. TECRDB_311, no gene assigned.
- 2 ADP <-> ATP + AMP. TECRDB_312, no gene assigned.
- 2 ADP <-> ATP + AMP. TECRDB_313, no gene assigned.
- 2 ADP <-> ATP + AMP. TECRDB_314, no gene assigned.
- 2 ADP <-> ATP + AMP. TECRDB_315, no gene assigned.
- 2 ADP <-> ATP + AMP. TECRDB_316, no gene assigned.
- 2 ADP <-> ATP + AMP. TECRDB_317, no gene assigned.
- 2 ADP <-> ATP + AMP. TECRDB_318, no gene assigned.
- 2 ADP <-> ATP + AMP. TECRDB_319, no gene assigned.
- 2 ADP <-> ATP + AMP. TECRDB_320, no gene assigned.
- 2 ADP <-> ATP + AMP. TECRDB_321, no gene assigned.
- 2 ADP <-> ATP + AMP. TECRDB_322, no gene assigned.
- 2 ADP <-> ATP + AMP. TECRDB_323, no gene assigned.